Reactions with no subsystem in Prevotella amnii CRIS 21A A
Subsystem of AGORA2 Prevotella amnii CRIS 21A A, a genome-scale metabolic model of Prevotella amnii CRIS 21A A, version 2.01. It holds 1 reaction.

1. bio1
   0.0030965 10-Formyltetrahydrofolate + 0.0030965 2-Demethylmenaquinone 8 + 0.0030965 5-Methyltetrahydrofolate + 0.0030965 acyl carrier protein + 0.025011 Peptidoglycan polymer (n subunits) + 0.0030965 Adenosylcobalamin + 0.42793 L-alanine + 0.0030965 S-Adenosyl-L-methionine + 0.2467 L-arginine + 0.20083 L-asparagine + 0.20083 L-aspartate + 40.1102 ATP + 0.0030965 calcium(2+) + 0.0030965 Chloride + 0.010648 cardiolipin (tetraoctadecanoyl, n-C18:0) + 0.010648 cardiolipin (14-methyl-hexadecanoyl, anteiso-C17) + 0.010648 cardiolipin (15-methyl-hexadecanoyl, iso-C17) + 0.0030965 Coenzyme A + 0.0030965 Co2+ + 0.025011 core oligosaccharide lipid A + 0.084104 CTP + 0.0030965 Cu2+ + 0.076147 L-cysteine + 0.020349 dATP + 0.011697 dCTP + 0.011697 dGTP + DNA replication + 0.02504 dTDP-L-rhamnose + 0.020349 dTTP + 0.0030965 Flavin adenine dinucleotide oxidized + 0.0030965 Fe2+ + 0.0030965 Fe3+ + 0.21909 L-glutamine + 0.21909 L-glutamate + 0.50987 Glycine + 0.0030965 Reduced glutathione + 0.13541 GTP + 35.5403 Water + 0.079264 L-histidine + 0.2418 L-isoleucine + 0.0030965 potassium + 0.02504 KDO(2)-lipid IV(A) with laurate + 0.37539 L-leucine + 0.28544 L-lysine + 0.1278 L-methionine + 0.0030965 magnesium + 0.0030965 Mn2+ + 0.0030965 Menaquinone 8 + 0.0030965 Nicotinamide adenine dinucleotide + 0.0030965 Nicotinamide adenine dinucleotide phosphate + 0.010648 phosphatidylethanolamine (dioctadecanoyl, n-C18:0) + 0.010648 Phosphatidylethanolamine (14-methyl-hexadecanoyl, anteiso-C17) + 0.010648 Phosphatidylethanolamine (15-methyl-hexadecanoyl, iso-C17) + 0.010648 Phosphatidylglycerol (dioctadecanoyl, n-C18:0) + 0.010648 Phosphatidylglycerol (14-methyl-hexadecanoyl, anteiso-C17) + 0.010648 Phosphatidylglycerol (15-methyl-hexadecanoyl, iso-C17) + 0.15452 L-phenylalanine + 0.0030965 Protoheme + 0.18435 L-proline + Protein biosynthesis + 0.0030965 Putrescine + 0.0030965 Pyridoxal 5-phosphate + 0.0030965 Ubiquinone-8 + 0.0030965 Riboflavin + RNA transcription + 0.17946 L-serine + 0.0030965 Siroheme + 0.0030965 sulfate + 0.0030965 Spermidine + 0.0030965 5,6,7,8-Tetrahydrofolate + 0.0030965 Thiamine diphosphate + 0.21107 L-threonine + 0.047202 L-tryptophan + 0.12068 L-tyrosine + 0.025011 Undecaprenyl diphosphate + 0.090832 UTP + 0.35223 L-valine + 0.0030965 Zinc => 0.025011 Peptidoglycan polymer (n-1 subunits) + 40 ADP + 0.0030965 apoprotein + Produced biomass + 0.0030965 Cobinamide + 0.0030965 5,6-Dimethylbenzimidazole + 40 proton + 39.9969 hydrogenphosphate + 0.48461 Diphosphate  (cytoplasm)